Escherichia_coli_K12_SEED_model (ErlonMendes/Engenharia-Quimica-MATLAB): Reactions with no subsystem (part 1 of 5)
Organism: Escherichia coli K-12
877 reactions and 559 genes.

reaction | equation | compartment | EC | gene rule | PMID
L-asparate transport via proton symport (3 H) | L-Aspartate [extracellular] + 3 H+ [extracellular] <-> L-Aspartate [cytosol] + 3 H+ [cytosol] | several | - | peg.4035 and peg.4049 | -
Aspartate-H+ symport | L-Aspartate [extracellular] + H+ [extracellular] <-> L-Aspartate [cytosol] + H+ [cytosol] | several | - | peg.3987 | -
aminopeptidase | H2O + gly-asp-L <-> Glycine + L-Aspartate | cytosol | 3.4.13.18 | (peg.168) or (peg.232) or (peg.2358) or (peg.2493) or (peg.4170) or (peg.4238) or (peg.814) or (peg.917) | -
Gly-Phe aminopeptidase | H2O + Gly-Phe <-> Glycine + L-Phenylalanine | cytosol | 3.4.11.2 | (peg.168) or (peg.232) or (peg.2358) or (peg.2493) or (peg.4170) or (peg.4238) or (peg.814) or (peg.917) | -
Protein synthesis (B. subtilis) | 0.4928 L-Glutamate + 0.7723 Glycine + 0.5051 L-Alanine + 0.6114 L-Lysine + 0.2801 L-Aspartate + 0.3653 L-Arginine + 0.4928 L-Glutamine + 0.4091 L-Serine + 0.2145 L-Methionine + 0.1028 L-Tryptophan + 0.3329 L-Phenylalanine + 0.2097 L-Tyrosine + 0.1073 L-Cysteine + 0.6555 L-Leucine + 0.1546 L-Histidine + 0.3041 L-Proline + 0.2801 L-Asparagine + 0.5807 L-Valine + 0.3526 L-Threonine + 0.5107 L-Isoleucine <-> Protein | cytosol | - | (peg.1623 and peg.169 and peg.1697 and peg.1698 and peg.1700 and peg.1703 and peg.1850 and peg.1860 and peg.188 and peg.195 and peg.2089 and peg.2371 and peg.2484 and peg.2573 and peg.2576 and peg.2842 and peg.3013 and peg.3128 and peg.3129 and peg.3174 and peg.3175 and peg.3221 and peg.3275 and peg.3276 and peg.3319 and peg.3493 and peg.3573 and peg.3639 and peg.3897 and peg.3898 and peg.4112 and peg.4168 and peg.523 and peg.643 and peg.878 and peg.915) or (peg.1623 and peg.169 and peg.1697 and peg.1698 and peg.1700 and peg.1703 and peg.1850 and peg.1860 and peg.188 and peg.195 and peg.2089 and peg.2371 and peg.2484 and peg.2573 and peg.2576 and peg.3013 and peg.3128 and peg.3129 and peg.3174 and peg.3175 and peg.3221 and peg.3275 and peg.3276 and peg.3319 and peg.3493 and peg.3573 and peg.3639 and peg.3897 and peg.3898 and peg.4041 and peg.4112 and peg.4168 and peg.523 and peg.643 and peg.878 and peg.915) | -
Biomass | 40 H2O + 40 ATP + 3.28386e-06 NAD + 2.93376e-06 NADP + 2.84544e-06 CoA + 1.23518e-05 PPi + 2.77639e-06 FAD + 8.83704e-06 Pyridoxal phosphate + 5.4484e-06 S-Adenosyl-L-methionine + 6.28299e-06 AMP + 3.54057e-06 Heme + 3.95257e-05 Mn2+ + 4.92951e-06 GDP + 3.34448e-05 Zn2+ + 4.1806e-06 GTP + 7.10429e-06 GSH + 6.75128e-06 CMP + 2.26449e-05 Sulfate + 4.52899e-06 CTP + 5.13927e-06 TPP + 3.45066e-05 Cu2+ + 5.43478e-05 Ca2+ + 4.90725e-06 Tetrahydrofolate + 5.42123e-06 CDP + 6.21118e-05 Cl- + 2.41546e-05 Putrescine + 6.00528e-06 GMP + 3.6846e-05 Co2+ + 1.37677e-06 Calomide + 4.61553e-06 10-Formyltetrahydrofolate + 5.57414e-05 K+ + 5.78168e-06 Riboflavin + 9.05797e-05 Mg_Mg + 1.46886e-05 Spermidine + 4.75692e-06 5-Methyltetrahydrofolate + 2.39418e-06 Siroheme + 6.76407e-05 Bactoprenyl diphosphate + 3.88199e-05 Fe2+ + 3.88199e-05 fe3 + 0.025 DNA + 0.05 mRNA + 0.5 Protein + 6.08939e-06 ACP + 3.09674e-06 2-Demethylmenaquinone 8 + 1.49844e-05 core oligosaccharide lipid A + 3.03619e-06 Menaquinone 8 + 1.11557e-05 phosphatidylethanolamine dioctadecanoyl + 1.0725e-05 Phosphatidylglycerol dioctadecanoyl + 2.99437e-06 Ubiquinone-8 + 3.15338e-05 Peptidoglycan polymer (n subunits) + 1.15902e-05 Diisoheptadecanoylphosphatidylethanolamine + 1.15902e-05 Dianteisoheptadecanoylphosphatidylethanolamine + 1.11259e-05 Diisoheptadecanoylphosphatidylglycerol + 1.11259e-05 Dianteisoheptadecanoylphosphatidylglycerol + 5.69995e-06 Stearoylcardiolipin (B. subtilis) + 5.92698e-06 Isoheptadecanoylcardiolipin (B. subtilis) + 5.92698e-06 Anteisoheptadecanoylcardiolipin (B. subtilis) -> 40 ADP + 40 Phosphate + 40 H+ + 1.37677e-06 Dimethylbenzimidazole + 1.37677e-06 Cobinamide + Biomass + 6.08939e-06 apo-ACP + 3.15338e-05 Peptidoglycan polymer (n-1 subunits) | cytosol | - | BOF | -
Peptidoglycan subunit synthesis | Undecaprenyl-diphospho-N-acetylmuramoyl--N-acetylglucosamine-L-ala-D-glu-meso-2-6-diaminopimeloyl-D-ala-D-ala + Peptidoglycan polymer (n-1 subunits) <-> Bactoprenyl diphosphate + Peptidoglycan polymer (n subunits) | cytosol | - | (peg.150) or (peg.2489) or (peg.3331) | -
Gly-Cys aminopeptidase | H2O + Gly-Cys <-> Glycine + L-Cysteine | cytosol | 3.4.11.2 | (peg.168) or (peg.232) or (peg.2358) or (peg.2493) or (peg.4170) or (peg.4238) or (peg.814) or (peg.917) | -
aminopeptidase | H2O + gly-glu-L <-> L-Glutamate + Glycine | cytosol | - | (peg.168) or (peg.232) or (peg.2358) or (peg.2493) or (peg.4170) or (peg.4238) or (peg.814) or (peg.917) | -
GLUt4i | L-Glutamate [extracellular] + Na+_Na [extracellular] <-> L-Glutamate [cytosol] + Na+_Na [cytosol] | several | - | (peg.1712) or (peg.3589) | -
4-Aminobutanoate:2-oxoglutarate aminotransferase | 2-Oxoglutarate + GABA <-> L-Glutamate + 4-Oxobutanoate | cytosol | 2.6.1.19 | (peg.1290) or (peg.2623) | -
glutathione hydralase (periplasmic) | H2O + GSH <-> L-Glutamate + Cys-Gly | cytosol | 2.3.2.2 | peg.3380 | -
(5-Glutamyl)-peptide:amino-acid 5-glutamyltransferase | L-Glutamate + L-3-Cyanoalanine <-> H2O + gamma-Glutamyl-beta-cyanoalanine | cytosol | 2.3.2.2 | peg.3380 | -
aminopeptidase | H2O + ala-L-glu-L <-> L-Glutamate + L-Alanine | cytosol | - | (peg.168) or (peg.232) or (peg.2358) or (peg.2493) or (peg.4170) or (peg.4238) or (peg.814) or (peg.917) | -
L-Glutamate 1-carboxy-lyase | L-Glutamate + H+ -> CO2 + GABA | cytosol | 4.1.1.19 | (peg.1480) or (peg.3450) | -
4-aminobutanal:NAD+ 1-oxidoreductase | H2O + NAD + 4-Aminobutanal <-> NADH + 2 H+ + GABA | cytosol | 1.2.1.3 | peg.1430 | -
4-aminobutyrate/glutamate antiport | L-Glutamate [extracellular] + GABA [cytosol] <-> L-Glutamate [cytosol] + GABA [extracellular] | several | - | peg.1479 | -
GLUt2 | L-Glutamate [extracellular] + H+ [extracellular] <-> L-Glutamate [cytosol] + H+ [cytosol] | several | - | peg.3987 | -
(5-Glutamyl)-peptide:amino-acid 5-glutamyltransferase | L-Glutamate + H+ + L-3-Cyanoalanine -> H2O + CO2 + gamma-Glutamyl-3-aminopropiononitrile | cytosol | 2.3.2.2 | peg.3380 | -
4-Hydroxy-L-glutamate:2-oxoglutarate aminotransferase | 2-Oxoglutarate + 4-Hydroxy-L-glutamate <-> L-Glutamate + 4-Hydroxy-2-oxoglutarate | cytosol | 2.6.1.23 | peg.913 | -
10-Formyltetrahydrofolate:L-glutamate ligase (ADP-forming) | ATP + L-Glutamate + 10-Formyltetrahydrofolate -> ADP + Phosphate + H+ + 10-Formyl-THF-L-glutamate | cytosol | 6.3.2.12 | peg.2289 | -
4-aminobutyrate transport in via proton symport | H+ [extracellular] + GABA [extracellular] <-> H+ [cytosol] + GABA [cytosol] | several | - | peg.2624 | -
aminopeptidase | H2O + H+ + met-L-ala-L <-> L-Alanine + L-Methionine | cytosol | - | (peg.168) or (peg.232) or (peg.2358) or (peg.2493) or (peg.4170) or (peg.4238) or (peg.814) or (peg.917) | -
aminopeptidase | H2O + ala-L-Thr-L <-> L-Alanine + L-Threonine | cytosol | - | (peg.168) or (peg.232) or (peg.2358) or (peg.2493) or (peg.4170) or (peg.4238) or (peg.814) or (peg.917) | -
aminopeptidase | H2O + Ala-His <-> L-Alanine + L-Histidine | cytosol | 3.4.13.18 | (peg.168) or (peg.232) or (peg.2358) or (peg.2493) or (peg.4170) or (peg.4238) or (peg.814) or (peg.917) | -
aminopeptidase | H2O + Ala-Gln <-> L-Alanine + L-Glutamine | cytosol | 3.4.13.18 | (peg.168) or (peg.232) or (peg.2358) or (peg.2493) or (peg.4170) or (peg.4238) or (peg.814) or (peg.917) | -
UDP-N-acetylmuramate:L-alanine ligase (ADP-forming) | ATP + L-Alanine + UDP-MurNAc -> ADP + Phosphate + H+ + UDP-N-acetylmuramoyl-L-alanine | cytosol | 6.3.2.8 | peg.92 | -
UDP-N-acetylmuramoyl-L-alanine:D-glutamate ligase(ADP-forming) | ATP + D-Glutamate + UDP-N-acetylmuramoyl-L-alanine -> ADP + Phosphate + H+ + UDP-N-acetylmuramoyl-L-alanyl-D-glutamate | cytosol | 6.3.2.9 | peg.89 | -
aminopeptidase | H2O + Ala-Leu <-> L-Alanine + L-Leucine | cytosol | 3.4.13.18 | (peg.168) or (peg.232) or (peg.2358) or (peg.2493) or (peg.4170) or (peg.4238) or (peg.814) or (peg.917) | -
aminopeptidase | H2O + L-alanylglycine <-> Glycine + L-Alanine | cytosol | 3.4.13.18 | (peg.168) or (peg.232) or (peg.2358) or (peg.2493) or (peg.4170) or (peg.4238) or (peg.814) or (peg.917) | -
aminopeptidase | H2O + gly-asn-L <-> Glycine + L-Asparagine | cytosol | - | (peg.168) or (peg.232) or (peg.2358) or (peg.2493) or (peg.4170) or (peg.4238) or (peg.814) or (peg.917) | -
Gly-Try aminopeptidase | H2O + Gly-Tyr <-> Glycine + L-Tyrosine | cytosol | 3.4.11.2 | (peg.168) or (peg.232) or (peg.2358) or (peg.2493) or (peg.4170) or (peg.4238) or (peg.814) or (peg.917) | -
glycine transport in/out via proton symport | Glycine [extracellular] + H+ [extracellular] <-> Glycine [cytosol] + H+ [cytosol] | several | 2.A.3.1.- | (peg.1784) or (peg.4118) or (peg.7) | -
Gly-Leu aminopeptidase | H2O + Gly-Leu <-> Glycine + L-Leucine | cytosol | 3.4.11.2 | (peg.168) or (peg.232) or (peg.2358) or (peg.2493) or (peg.4170) or (peg.4238) or (peg.814) or (peg.917) | -
aminopeptidase | H2O + Gly-Met <-> Glycine + L-Methionine | cytosol | 3.4.13.18 | (peg.168) or (peg.232) or (peg.2358) or (peg.2493) or (peg.4170) or (peg.4238) or (peg.814) or (peg.917) | -
membrane alanyl aminopeptidase | H2O + Cys-Gly <-> Glycine + L-Cysteine | cytosol | 3.4.11.2 | (peg.168) or (peg.232) or (peg.2358) or (peg.2493) or (peg.4170) or (peg.4238) or (peg.814) or (peg.917) | -
aminopeptidase | H2O + Gly-Gln <-> Glycine + L-Glutamine | cytosol | 3.4.13.18 | (peg.168) or (peg.232) or (peg.2358) or (peg.2493) or (peg.4170) or (peg.4238) or (peg.814) or (peg.917) | -
Carbon-dioxide:L-glutamine amido-ligase (ADP-forming, | H2O + 2 ATP + L-Glutamine + H2CO3 -> 2 ADP + Phosphate + L-Glutamate + H+ + Carbamoylphosphate | cytosol | 6.3.5.5 | peg.32 and peg.33 | -
Carbamoyl-phosphate:L-aspartate carbamoyltransferase | L-Aspartate + Carbamoylphosphate -> Phosphate + 2 H+ + N-Carbamoyl-L-aspartate | cytosol | 2.1.3.2 | peg.4155 | -
(S)-Dihydroorotate amidohydrolase | H2O + S-Dihydroorotate <-> H+ + N-Carbamoyl-L-aspartate | cytosol | 3.5.2.3 | peg.1047 | -
L-Cysteine L-homocysteine-lyase (deaminating) | H2O + L-Cysteine -> NH3 + Pyruvate + H2S | cytosol | 4.4.1.1 | peg.2956 | -
D-lactate dehydrogenase | D-Lactate + Ubiquinone-8 <-> Pyruvate + Ubiquinol-8 | cytosol | 1.1.-.-, 1.1.2.4, 1.1.5.- | peg.2107 | -
L-Lactate dehydrogenase (ubiquinone) | L-Lactate + Ubiquinone-8 <-> Pyruvate + Ubiquinol-8 | cytosol | 1.1.2.3 | peg.3541 | -
Galactitol transport via PEP:Pyr PTS | Phosphoenolpyruvate [cytosol] + Dulcose [extracellular] <-> Pyruvate [cytosol] + Galactitol 1-phosphate [cytosol] | several | - | peg.2067 and peg.2068 and peg.2069 | -
pyruvate oxidase | H2O + Pyruvate + Ubiquinone-8 -> CO2 + Acetate + Ubiquinol-8 | cytosol | 1.2.2.2, 1.2.5.1 | peg.857 | -
Acetoacetyl-CoA:acetate CoA-transferase | Acetate + Acetoacetyl-CoA <-> Acetyl-CoA + Acetoacetate | cytosol | 2.8.3.8 | (peg.1678) or (peg.2196 and peg.2197) | -
(R)-3-Hydroxybutanoate:NAD+ oxidoreductase | NAD + (R)-3-Hydroxybutanoate <-> NADH + H+ + Acetoacetate | cytosol | 1.1.1.30 | peg.2692 | -
acetoacetate transport via proton symport | H+ [extracellular] + Acetoacetate [extracellular] <-> H+ [cytosol] + Acetoacetate [cytosol] | several | - | peg.2198 | -
acetate transport in/out via proton symport | Acetate [extracellular] + H+ [extracellular] <-> Acetate [cytosol] + H+ [cytosol] | several | 2.A.1.13.- | BIOLOGGAPFILLING | -
Glucose-phosphotransferase (PTS) system | D-Glucose [extracellular] + Phosphoenolpyruvate [cytosol] <-> Pyruvate [cytosol] + D-glucose-6-phosphate [cytosol] | several | - | (peg.1086 and peg.2385) or (peg.1607 and peg.2385) or (peg.2385 and peg.3619) | -
D-fructose transport via PEP:Pyr PTS | Phosphoenolpyruvate [cytosol] + D-Fructose [extracellular] <-> Pyruvate [cytosol] + D-fructose-1-phosphate [cytosol] | several | - | (peg.2142 and peg.2144) or (peg.3820 and peg.3821) | -
D-Amino acid dehydrogenase | H2O + FAD + D-Alanine <-> NH3 + Pyruvate + FADH2 | cytosol | 1.4.99.1 | peg.1175 | -
N-Acetyl-D-glucosamine transport via PEP:Pyr PTS | Phosphoenolpyruvate [cytosol] + N-Acetyl-D-glucosamine [extracellular] <-> Pyruvate [cytosol] + N-Acetyl-D-glucosamine 6-phosphate [cytosol] | several | - | peg.669 | -
salicin transport via PEP:Pyr PTS | Phosphoenolpyruvate [cytosol] + Salicin [extracellular] <-> Pyruvate [cytosol] + Salicin-6P [cytosol] | several | - | peg.3659 | -
trehalose transport via PEP:Pyr PTS | Phosphoenolpyruvate [cytosol] + TRHL [extracellular] <-> Pyruvate [cytosol] + Trehalose 6-phosphate [cytosol] | several | 2.7.1.69 | peg.4150 | -
D-mannose transport via PEP:Pyr PTS | Phosphoenolpyruvate [cytosol] + D-Mannose [extracellular] <-> Pyruvate [cytosol] + D-mannose-6-phosphate [cytosol] | several | - | peg.1800 and peg.1801 and peg.1802 | -
sucrose transport via PEP:Pyr PTS | Phosphoenolpyruvate [cytosol] + Sucrose [extracellular] <-> Pyruvate [cytosol] + 6-Phosphosucrose [cytosol] | several | - | peg.2397 | -
rxn02346 | Pyruvate + Tartronate semialdehyde <-> 2-Dehydro-3-deoxy-D-glucarate | cytosol | 4.1.2.20 | peg.3071 | -
mannitol transport via PEP:Pyr PTS | Phosphoenolpyruvate [cytosol] + D-Mannitol [extracellular] <-> Pyruvate [cytosol] + D-mannitol-1-phosphate [cytosol] | several | - | peg.3534 | -
maltose transport via PEP:Pyr PTS | Phosphoenolpyruvate [cytosol] + Maltose [extracellular] <-> Pyruvate [cytosol] + maltose-6-phosphate [cytosol] | several | - | (peg.1607) or (peg.3619) or (peg.3945) | -
arbutin transport via PEP:Pyr PTS | Phosphoenolpyruvate [cytosol] + Ursin [extracellular] <-> Pyruvate [cytosol] + Arbutin-6P [cytosol] | several | - | peg.3659 | -
D-sorbitol transport via PEP:Pyr PTS | Phosphoenolpyruvate [cytosol] + Sorbitol [extracellular] <-> Pyruvate [cytosol] + Sorbitol 6-phosphate [cytosol] | several | - | peg.2657 and peg.2658 and peg.2659 | -
Pyruvate transport via proton symport | Pyruvate [extracellular] + H+ [extracellular] <-> Pyruvate [cytosol] + H+ [cytosol] | several | - | BIOLOGGAPFILLING | -
Arbutin 6-phosphate glucohydrolase | H2O + Arbutin-6P <-> D-glucose-6-phosphate + Quinol | cytosol | 3.2.1.86 | (peg.2853) or (peg.3658) | -
Glucose-6-phosphate transport via phosphate antiport | 2 Phosphate [cytosol] + D-glucose-6-phosphate [extracellular] <-> 2 Phosphate [extracellular] + D-glucose-6-phosphate [cytosol] | several | - | peg.3603 | -
alpha-D-Glucose 6-phosphate ketol-isomerase | D-glucose-6-phosphate <-> beta-D-Glucose 6-phosphate | cytosol | 5.1.3.15 | peg.3934 | -
Salicin 6-phosphate glucohydrolase | H2O + Salicin-6P <-> D-glucose-6-phosphate + Saligenin | cytosol | 3.2.1.86 | (peg.2853) or (peg.3658) | -
6-Phospho-beta-D-glucosyl-(1,4)-D-gluxose glucohydrolase | H2O + cellobiose 6-phoshate <-> D-Glucose + D-glucose-6-phosphate | cytosol | 3.2.1.86 | (peg.2853) or (peg.3658) | -
xylose isomerase | D-Glucose <-> D-Fructose | cytosol | 5.3.1.5 | peg.3499 | -
Mannose-6-phosphate transport via phosphate antiport | 2 Phosphate [cytosol] + D-mannose-6-phosphate [extracellular] <-> 2 Phosphate [extracellular] + D-mannose-6-phosphate [cytosol] | several | - | peg.3603 | -
D-Fructose 1-phosphate D-glyceraldehyde-3-phosphate-lyase | D-fructose-1-phosphate <-> Glycerone-phosphate + D-Glyceraldehyde | cytosol | 4.1.2.13 | peg.2876 | -
Glycerone phosphate phosphohydrolase (alkaline optimum) | H2O + Glycerone-phosphate -> Phosphate + H+ + Glycerone | cytosol | 3.1.3.1 | peg.380 | -
thiazole phosphate synthesis | ATP + L-Tyrosine + L-Cysteine + 1-deoxy-D-xylulose5-phosphate -> H2O + CO2 + PPi + AMP + L-Alanine + 4-Methyl-5--2-phosphoethyl-thiazole + 4-Hydroxy-benzylalcohol | cytosol | - | peg.2500 | -
aminopeptidase | H2O + ala-L-asp-L <-> L-Alanine + L-Aspartate | cytosol | 3.4.13.18 | (peg.168) or (peg.232) or (peg.2358) or (peg.2493) or (peg.4170) or (peg.4238) or (peg.814) or (peg.917) | -
L-alanine transport in via proton symport | L-Alanine [extracellular] + H+ [extracellular] <-> L-Alanine [cytosol] + H+ [cytosol] | several | - | peg.7 | -
L-Aspartic acid:oxygen oxidoreductase (deaminating) | H2O + O2 + L-Aspartate -> NH3 + H2O2 + Oxaloacetate | cytosol | 1.4.3.2 | peg.2545 | -
Malate dehydrogenase (ubiquinone 8 as acceptor) | L-Malate + Ubiquinone-8 <-> Oxaloacetate + Ubiquinol-8 | cytosol | 1.1.5.4, 1.1.99.16 | peg.2184 | -
transport of 4-hydroxybenzyl alcohol [extraorganism-cytosol](passive) | 4-Hydroxy-benzylalcohol [extracellular] <-> 4-Hydroxy-benzylalcohol [cytosol] | several | - | GAPFILLING | -
L-cysteine reversible transport via proton symport | H+ [extracellular] + L-Cysteine [extracellular] <-> H+ [cytosol] + L-Cysteine [cytosol] | several | - | BIOLOGGAPFILLING | -
L-methionine:oxidized-thioredoxin S-oxidoreductase | H2O + L-Methionine + trdox <-> L-Methionine S-oxide + trdrd | cytosol | 1.8.4.13 | peg.4129 | -
Ribonucleotide reductase: GTP | GTP + trdrd -> H2O + dGTP + trdox | cytosol | 1.17.4.2 | peg.4148 | -
dGTP:uridine 5'-phosphotransferase | dGTP + Uridine <-> UMP + dGDP | cytosol | 2.7.1.48 | peg.2042 | -
dCTP:uridine 5'-phosphotransferase | Uridine + dCTP <-> UMP + dCDP | cytosol | 2.7.1.48 | peg.2042 | -
ITP:uridine 5'-phosphotransferase | ITP + Uridine <-> IDP + UMP | cytosol | 2.7.1.48 | peg.2042 | -
ITP:cytidine 5'-phosphotransferase | ITP + Cytidine <-> CMP + IDP | cytosol | 2.7.1.48 | peg.895 | -
UTP:uridine 5'-phosphotransferase | UTP + Uridine <-> UDP + UMP | cytosol | 2.7.1.48 | peg.2042 | -
UDPMurAc(oyl-L-Ala-D-gamma-Glu-L-Lys-D-Ala-D-Ala):undecaprenyl- | Undecaprenylphosphate + UDP-N-acetylmuramoyl-L-alanyl-D-glutamyl-6-carboxy-L-lysyl-D-alanyl- D-alanine <-> UMP + Undecaprenyl-diphospho-N-acetylmuramoyl-L-alanyl-D-glutamyl-meso-2-6-diaminopimeloyl-D-alanyl-D-alanine | cytosol | 2.7.8.13 | peg.88 | -
dUTP:uridine 5'-phosphotransferase | Uridine + dUTP <-> UMP + dUDP | cytosol | 2.7.1.48 | peg.2042 | -
dATP:uridine 5'-phosphotransferase | dATP + Uridine <-> UMP + dADP | cytosol | 2.7.1.48 | peg.2042 | -
ATP:nucleoside-phosphate phosphotransferase | ATP + UMP <-> ADP + UDP | cytosol | 2.7.4.4 | peg.171 | -
UDPMurAc(oyl-L-Ala-D-gamma-Glu-L-Lys-D-Ala-D-Ala):undecaprenyl- | Undecaprenylphosphate + UDPMurAc(oyl-L-Ala-D-gamma-Glu-L-Lys-D-Ala-D-Ala) <-> UMP + MurAc(oyl-L-Ala-D-gamma-Glu-L-Lys-D-Ala-D-Ala)-diphospho- undecaprenol | cytosol | 2.7.8.13 | peg.88 | -
dTTP:uridine 5'-phosphotransferase | Uridine + TTP <-> UMP + dTDP | cytosol | 2.7.1.48 | peg.2042 | -
ATP:uridine 5'-phosphotransferase | ATP + Uridine <-> ADP + UMP | cytosol | 2.7.1.48 | peg.2042 | -
UDP-N-acetylglucosamine:undecaprenylphosphate N-acetylglucosamine -1-phosphate transferase | UDP-N-acetylglucosamine + Undecaprenylphosphate <-> UMP + Undecaprenyl diphospho N-acetyl-glucosamine | cytosol | 2.7.8.33 | peg.3713 | -
GTP:uridine 5'-phosphotransferase | GTP + Uridine <-> GDP + UMP | cytosol | 2.7.1.48 | peg.2042 | -
UMP transport in via proton symport | H+ [extracellular] + UMP [extracellular] <-> H+ [cytosol] + UMP [cytosol] | several | - | BIOLOGGAPFILLING | -
rhamnosyltransferase I (LPS core biosynthesis) | dTDP-rhamnose + kdo-phospho-heptosyl-phospho-heptosyl-heptosyl-kdo2-lipidA <-> dTDP + inner core oligosaccharide lipid A | cytosol | - | peg.3565 | -
NAD kinase (dTTP) | NAD + TTP <-> NADP + dTDP | cytosol | 2.7.1.23 | peg.2581 | -
dTTP:cytidine 5'-phosphotransferase | TTP + Cytidine <-> CMP + dTDP | cytosol | 2.7.1.48 | peg.2042 | -
glucosyltransferase I (LPS core synthesis) | UDP-glucose + inner core oligosaccharide lipid A <-> UDP + glucosyl-inner core oligosaccharide lipid A | cytosol | 2.4.1.- | peg.3567 | -
galactosyltransferase I (LPS core synthesis) | UDP-glucose + glucosyl-inner core oligosaccharide lipid A <-> UDP + galactosyl-glucosyl-inner core oligosaccharide lipid A | cytosol | 2.4.1.- | peg.3564 | -
glucosyltransferase II (LPS core synthesis) | UDP-glucose + galactosyl-glucosyl-inner core oligosaccharide lipid A <-> UDP + glucosyl-galactosyl-glucosyl-inner core oligosaccharide lipid A | cytosol | 2.4.1.- | peg.3563 | -
glucosyltransferase III (LPS core synthesis) | UDP-glucose + glucosyl-galactosyl-glucosyl-inner core oligosaccharide lipid A <-> UDP + glucosyl-glucosyl-galactosyl-glucosyl-inner core oligosaccharide lipid A | cytosol | 2.4.1.- | peg.3562 | -
heptosyltransferase IV (LPS core synthesis) | ADP-L-glycero-D-manno-heptose + glucosyl-glucosyl-galactosyl-glucosyl-inner core oligosaccharide lipid A <-> ADP + core oligosaccharide lipid A | cytosol | 2.4.1.56 | peg.3559 | -
UDP-N-acetylglucosamine-N-acetylmuramyl-(pentapeptide)pyrophosphoryl-undecaprenol N-acetylglucosamine transferase | UDP-N-acetylglucosamine + MurAc(oyl-L-Ala-D-gamma-Glu-L-Lys-D-Ala-D-Ala)-diphospho- undecaprenol <-> UDP + Undecaprenyl-diphospho-N-acetylmuramoyl-(N-acetylglucosamine)-L-alanyl-gamma-D-glutamyl-L-lysyl-D-alanyl-D-alanine | cytosol | 2.4.1.227 | peg.91 | -
Undecaprenyl-diphospho-N-acetylmuramoyl-(N-acetylglucosamine)- | ATP + NH3 + Undecaprenyl-diphospho-N-acetylmuramoyl-(N-acetylglucosamine)-L-alanyl-gamma-D-glutamyl-L-lysyl-D-alanyl-D-alanine -> ADP + Phosphate + H+ + Undecaprenyl-diphospho-N-acetylmuramoyl-(N-acetylglucosamine)-L-alanyl-D-isoglutaminyl-L-lysyl-D-alanyl-D-alanine | cytosol | 6.3.1.2 | peg.3790 | -
guanylate kinase (GMP:dATP) | dATP + GMP <-> GDP + dADP | cytosol | 2.7.4.8 | peg.3584 | -
dATP:cytidine 5'-phosphotransferase | dATP + Cytidine <-> CMP + dADP | cytosol | 2.7.1.48 | peg.2042 | -
ATP:nucleoside-diphosphate phosphatransferase | ATP + dADP <-> ADP + dATP | cytosol | 2.7.4.6 | peg.2488 | -
DNA synthesis | 0.884 dATP + 0.6692 dGTP + 0.6684 dCTP + 0.8807 TTP <-> 3.1023 PPi + DNA | cytosol | - | (peg.1084 and peg.1261 and peg.184 and peg.2204 and peg.2379 and peg.2465 and peg.2977 and peg.3635 and peg.3637 and peg.3638 and peg.3854 and peg.3969 and peg.466 and peg.641) or (peg.1084 and peg.1261 and peg.184 and peg.2204 and peg.2379 and peg.2977 and peg.3635 and peg.3637 and peg.3638 and peg.3854 and peg.3969 and peg.466 and peg.641) | -
dUTP:cytidine 5'-phosphotransferase | dUTP + Cytidine <-> CMP + dUDP | cytosol | 2.7.1.48 | peg.2042 | -
ATP:dTMP phosphotransferase | ATP + dUMP <-> ADP + dUDP | cytosol | 2.7.4.4 | peg.171 | -
UDP-N-acetylglucosamine-N-acetylmuramyl-(pentapeptide)pyrophosphoryl-undecaprenol N-acetylglucosamine transferase | UDP-N-acetylglucosamine + Undecaprenyl-diphospho-N-acetylmuramoyl-L-alanyl-D-glutamyl-meso-2-6-diaminopimeloyl-D-alanyl-D-alanine <-> UDP + Undecaprenyl-diphospho-N-acetylmuramoyl--N-acetylglucosamine-L-ala-D-glu-meso-2-6-diaminopimeloyl-D-ala-D-ala | cytosol | 2.4.1.227 | peg.91 | -
Undecaprenyl-diphospho-N-acetylmuramoyl-(N-acetylglucosamine)- | ATP + NH3 + Undecaprenyl-diphospho-N-acetylmuramoyl--N-acetylglucosamine-L-ala-D-glu-meso-2-6-diaminopimeloyl-D-ala-D-ala -> ADP + Phosphate + H+ + Undecaprenyl-diphospho-N-acetylmuramoyl-(N-acetylglucosamine)-L-alanyl-D-glutaminyl-meso-2,6-diaminopimeloyl-D-alanyl-D-alanine | cytosol | 6.3.1.2 | peg.3790 | -
dCTP:cytidine 5'-phosphotransferase | dCTP + Cytidine <-> CMP + dCDP | cytosol | 2.7.1.48 | peg.2042 | -
ATP:nucleoside-diphosphate phosphatransferase | ATP + dGDP <-> ADP + dGTP | cytosol | 2.7.4.6 | peg.2488 | -
dGTP:cytidine 5'-phosphotransferase | dGTP + Cytidine <-> CMP + dGDP | cytosol | 2.7.1.48 | peg.2042 | -
2'-Deoxycytidine diphosphate:oxidized-thioredoxin 2'-oxidoreductase | CDP + trdrd -> H2O + dCDP + trdox | cytosol | 1.17.4.1 | peg.2207 and peg.2208 | -
Ribonucleotide reductase: ATP | ATP + trdrd -> H2O + dATP + trdox | cytosol | 1.17.4.2 | peg.4148 | -
Ribonucleotide reductase: CTP | CTP + trdrd -> H2O + dCTP + trdox | cytosol | 1.17.4.2 | peg.4148 | -
Ribonucleotide reductase: GDP | GDP + trdrd -> H2O + dGDP + trdox | cytosol | 1.17.4.1 | peg.2207 and peg.2208 | -
Ribonucleotide reductase: ADP | ADP + trdrd -> H2O + dADP + trdox | cytosol | 1.17.4.1 | peg.2207 and peg.2208 | -
APSPTi | APS + trdrd -> AMP + Sulfite + trdox | cytosol | 1.8.4.10 | peg.2718 | -
2'-Deoxyuridine 5'-diphosphate:oxidized-thioredoxin | UDP + trdrd -> H2O + dUDP + trdox | cytosol | 1.17.4.1 | peg.2207 and peg.2208 | -
Ribonucleotide reductase: UTP | UTP + trdrd -> H2O + dUTP + trdox | cytosol | 1.17.4.2 | peg.4148 | -
hydrogen peroxide reductase (thioredoxin) | H2O2 + trdrd -> 2 H2O + trdox | cytosol | 1.11.1.- | peg.3709 | -
Branched chain amino acid:H+ symporter (Leucine) | H+ [extracellular] + L-Leucine [extracellular] <-> H+ [cytosol] + L-Leucine [cytosol] | several | - | peg.398 | -
TYRt6 | H+ [extracellular] + L-Tyrosine [extracellular] <-> H+ [cytosol] + L-Tyrosine [cytosol] | several | 2.A.3.1.- | (peg.112) or (peg.1890) | -
L-asparagine transport in via proton symport | H+ [extracellular] + L-Asparagine [extracellular] <-> H+ [cytosol] + L-Asparagine [cytosol] | several | - | BIOLOGGAPFILLING | -
THRt2 | H+ [extracellular] + L-Threonine [extracellular] <-> H+ [cytosol] + L-Threonine [cytosol] | several | - | peg.3062 | -
Succinate-semialdehyde:NADP+ oxidoreductase | H2O + NADP + 4-Oxobutanoate <-> NADPH + Succinate + 2 H+ | cytosol | 1.2.1.16, 1.2.1.79 | (peg.1512) or (peg.2622) | -
rxn04713 | Succinyl-CoA + Naphthyl-2-methyl-succinic acid <-> Succinate + Naphthyl-2-methyl-succinyl-CoA | cytosol | 2.8.3.- | (peg.1678) or (peg.2196 and peg.2197) | -
fumarate reductase | Fumarate + Menaquinol 8 <-> Succinate + Menaquinone 8 | cytosol | 1.3.99.1 | (peg.4064 and peg.4065 and peg.4066 and peg.4067) or (peg.4064 and peg.4065 and peg.4066 and peg.4067 and peg.713 and peg.714 and peg.715 and peg.716) or (peg.713 and peg.714 and peg.715 and peg.716) | -
succinate transporter in/out via proton symport | Succinate [extracellular] + H+ [extracellular] <-> Succinate [cytosol] + H+ [cytosol] | several | 2.A.56.-.- | peg.622 | -
Succintate transport via proton symport (3 H) | Succinate [extracellular] + 3 H+ [extracellular] <-> Succinate [cytosol] + 3 H+ [cytosol] | several | - | peg.4035 and peg.4049 | -
Citrate transport via succinate antiport | Succinate [cytosol] + Citrate [extracellular] <-> Succinate [extracellular] + Citrate [cytosol] | several | - | (peg.3011) or (peg.613) | -
succinate transport via proton symport (2 H) | Succinate [extracellular] + 2 H+ [extracellular] <-> Succinate [cytosol] + 2 H+ [cytosol] | several | - | peg.3461 | -
fumarate reductase | Fumarate + 2-Demethylmenaquinol 8 <-> Succinate + 2-Demethylmenaquinone 8 | cytosol | 1.3.99.1 | (peg.4064 and peg.4065 and peg.4066 and peg.4067) or (peg.4064 and peg.4065 and peg.4066 and peg.4067 and peg.713 and peg.714 and peg.715 and peg.716) or (peg.713 and peg.714 and peg.715 and peg.716) | -
Succinate-semialdehyde:NAD+ oxidoreductase | H2O + NAD + 4-Oxobutanoate <-> NADH + Succinate + 2 H+ | cytosol | 1.2.1.24 | peg.1512 | -
succinate dehydrogenase (irreversible) | Succinate + Ubiquinone-8 <-> Fumarate + Ubiquinol-8 | cytosol | 1.3.99.1 | (peg.4064 and peg.4065 and peg.4066 and peg.4067) or (peg.4064 and peg.4065 and peg.4066 and peg.4067 and peg.713 and peg.714 and peg.715 and peg.716) or (peg.713 and peg.714 and peg.715 and peg.716) | -
fumarate transport in/out via proton symport | H+ [extracellular] + Fumarate [extracellular] <-> H+ [cytosol] + Fumarate [cytosol] | several | 2.A.56.-.- | peg.622 | -
Fumarate transport via proton symport (2 H) | 2 H+ [extracellular] + Fumarate [extracellular] <-> 2 H+ [cytosol] + Fumarate [cytosol] | several | - | peg.3461 | -
protoporphyrinogen oxidase (anaerobic) | 3 Fumarate + ProtoporphyrinogenIX <-> 3 Succinate + Protoporphyrin | cytosol | 1.3.3.4 | peg.3776 | -
NADH dehydrogenase (demethylmenaquinone-8 & 0 protons) | NADH + H+ + 2-Demethylmenaquinone 8 -> NAD + 2-Demethylmenaquinol 8 | cytosol | 1.6.5.2, 1.6.5.3 | peg.1094 | -
Trimethylamine N-oxide reductase (demethylmenaquinol 8) | H+ [extracellular] + (CH3)3NO [extracellular] + 2-Demethylmenaquinol 8 [cytosol] <-> H2O [extracellular] + (CH3)3N [extracellular] + 2-Demethylmenaquinone 8 [cytosol] | several | - | (peg.1856 and peg.1857) or (peg.983 and peg.984) | -
Trimethylamine N-oxide reductase (menaquinol 8) | H+ [extracellular] + (CH3)3NO [extracellular] + Menaquinol 8 [cytosol] <-> H2O [extracellular] + (CH3)3N [extracellular] + Menaquinone 8 [cytosol] | several | - | (peg.1856 and peg.1857) or (peg.983 and peg.984) | -
NADH dehydrogenase (menaquinone-8 & 0 protons) | NADH + H+ + Menaquinone 8 -> NAD + Menaquinol 8 | cytosol | 1.6.5.3 | peg.1094 | -
cytochrome oxidase bd (menaquinol-8: 2 protons) | 0.5 O2 [cytosol] + 2 H+ [cytosol] + Menaquinol 8 [cytosol] -> H2O [cytosol] + 2 H+ [extracellular] + Menaquinone 8 [cytosol] | several | - | (peg.426 and peg.427 and peg.428 and peg.429 and peg.725) or (peg.725 and peg.726 and peg.962 and peg.963) | -
Nitrate reductase (Menaquinol-8) | 2 H+ [cytosol] + Nitrate [cytosol] + Menaquinol 8 [cytosol] <-> H2O [cytosol] + 2 H+ [extracellular] + Nitrite [cytosol] + Menaquinone 8 [cytosol] | several | - | (peg.1213 and peg.1214 and peg.1215 and peg.1216) or (peg.1451 and peg.1452 and peg.1453 and peg.1454) or (peg.2180) or (peg.3300) | -
ammonium-hydroxide:NAD(P)+ oxidoreductase | 3 NADPH + 5 H+ + Nitrite -> 2 H2O + 3 NADP + NH3 | cytosol | 1.7.1.4 | peg.3300 and peg.3301 | -
ammonia:ferricytochrome-c oxidoreductase | 2 H2O + NH3 + 6 Cytochrome c3+ <-> 8 H+ + Nitrite + 6 Cytochrome c2+ | cytosol | 1.7.2.2 | peg.3980 | -
ammonium-hydroxide:NADP+ oxidoreductase | 3 NADH + 5 H+ + Nitrite -> 2 H2O + 3 NAD + NH3 | cytosol | 1.7.1.4 | peg.3300 and peg.3301 | -
Nitrate reductase (Ubiquinol-8) | 2 H+ [cytosol] + Nitrate [cytosol] + Ubiquinol-8 [cytosol] <-> H2O [cytosol] + 2 H+ [extracellular] + Nitrite [cytosol] + Ubiquinone-8 [cytosol] | several | 1.7.99.4 | (peg.1213 and peg.1214 and peg.1215 and peg.1216) or (peg.1451 and peg.1452 and peg.1453 and peg.1454) or (peg.2176 and peg.2177 and peg.2178 and peg.2179 and peg.2180) | -
nitrite transport in via proton symport | H+ [extracellular] + Nitrite [extracellular] <-> H+ [cytosol] + Nitrite [cytosol] | several | - | (peg.1212) or (peg.1455) | -
Malate dehydrogenase (menaquinone 8 as acceptor) | L-Malate + Menaquinone 8 -> Oxaloacetate + Menaquinol 8 | cytosol | 1.1.99.16 | peg.2184 | -
Hydrogenase (menaquinone8: 2 protons) | 2 H+ [cytosol] + H2 [cytosol] + Menaquinone 8 [cytosol] -> 2 H+ [extracellular] + Menaquinol 8 [cytosol] | several | 1.18.99.1 | peg.2947 | -
L-Lactate dehydrogenase (menaquinone) | L-Lactate + Menaquinone 8 -> Pyruvate + Menaquinol 8 | cytosol | 1.1.2.3 | peg.3541 | -
Glycolate oxidase | Glycolate + Menaquinone 8 -> Glyoxalate + Menaquinol 8 | cytosol | - | peg.2928 and peg.2929 | -
Glycolate oxidase | Glycolate + Ubiquinone-8 <-> Glyoxalate + Ubiquinol-8 | cytosol | - | peg.2928 and peg.2929 | -
Glyoxylate carboxy-lyase (dimerizing) | 2 Glyoxalate + H+ -> CO2 + Tartronate semialdehyde | cytosol | 4.1.1.47 | peg.503 | -
(R)-Glycerate:NADP+ oxidoreductase | NADP + Glycerate <-> NADPH + H+ + Tartronate semialdehyde | cytosol | 1.1.1.60 | (peg.3070) or (peg.505) | -
Hydroxypyruvate ketol-isomerase | Hydroxypyruvate <-> Tartronate semialdehyde | cytosol | 5.3.1.22 | (peg.2695) or (peg.504) | -
glyoxylate transport in via proton symport | Glyoxalate [extracellular] + H+ [extracellular] <-> Glyoxalate [cytosol] + H+ [cytosol] | several | - | BIOLOGGAPFILLING | -
glycerol-3-phosphate dehydrogenase (menaquinone-8) | Glycerol-3-phosphate + Menaquinone 8 -> Glycerone-phosphate + Menaquinol 8 | cytosol | 1.1.99.5 | (peg.2214 and peg.2215 and peg.2216) or (peg.3360) | -
dihydroorotic acid (menaquinone-8) | S-Dihydroorotate + Menaquinone 8 -> Orotate + Menaquinol 8 | cytosol | 1.3.3.1 | peg.930 | -
Orotidine-5'-phosphate:pyrophosphate phosphoribosyltransferase | PRPP + Orotate -> PPi + Orotidylic acid | cytosol | 2.4.2.10 | peg.3578 | -
Orotidine-5'-phosphate carboxy-lyase | H+ + Orotidylic acid -> CO2 + UMP | cytosol | 4.1.1.23 | peg.1268 | -
Glycolate oxidase | Glycolate + 2-Demethylmenaquinone 8 -> Glyoxalate + 2-Demethylmenaquinol 8 | cytosol | - | peg.2928 and peg.2929 | -
Hydrogenase (Demethylmenaquinone-8: 2 protons) | 2 H+ [cytosol] + H2 [cytosol] + 2-Demethylmenaquinone 8 [cytosol] -> 2 H+ [extracellular] + 2-Demethylmenaquinol 8 [cytosol] | several | 1.18.99.1 | peg.2947 | -
glycerol-3-phosphate dehydrogenase (demethylmenaquinone-8) | Glycerol-3-phosphate + 2-Demethylmenaquinone 8 -> Glycerone-phosphate + 2-Demethylmenaquinol 8 | cytosol | 1.1.5.3, 1.1.99.5 | (peg.2214 and peg.2215 and peg.2216) or (peg.3360) | -
S-adenosylmethione:2-demethylmenaquinone methyltransferase | S-Adenosyl-L-methionine + 2-Demethylmenaquinone 8 -> S-Adenosyl-homocysteine + H+ + Menaquinone 8 | cytosol | - | peg.3760 | -
Methyltransferase | S-Adenosyl-homocysteine + H+ + 5-Methyltetrahydropteroyltri-L-glutamate <-> S-Adenosyl-L-methionine + Tetrahydropteroyltri-L-glutamate | cytosol | 2.1.1.- | peg.3756 | -
Biotin synthase | S-Adenosyl-L-methionine + S + Dethiobiotin -> L-Methionine + H+ + BIOT + 5'-Deoxyadenosine | cytosol | 2.8.1.6 | peg.761 | -
3-demethylubiquinone-9 3-o-methyltransferase | S-Adenosyl-L-methionine + 2-Octaprenyl-3-methyl-5-hydroxy-6-methoxy-1,4-benzoquinone <-> S-Adenosyl-homocysteine + Ubiquinone-8 | cytosol | 2.1.1.64 | peg.2205 | -
Pantothenate sodium symporter | PAN [extracellular] + Na+_Na [extracellular] <-> PAN [cytosol] + Na+_Na [cytosol] | several | - | peg.3200 | -
Proton sodium antiport | H+ [cytosol] + Na+_Na [extracellular] <-> H+ [extracellular] + Na+_Na [cytosol] | several | - | peg.1172 | -
Na+:proline symport | L-Proline [extracellular] + Na+_Na [extracellular] <-> L-Proline [cytosol] + Na+_Na [cytosol] | several | - | peg.1003 | -
EX_pro_L_e | L-Proline [extracellular] <-> L-Proline [cytosol] | several | - | peg.4023 | -